Galactose metabolism in Pantoea agglomerans IG1
Subsystem of AGORA 1.03 Pantoea agglomerans IG1, a genome-scale metabolic model of Pantoea agglomerans IG1. It holds 9 reactions and 11 genes.

- 2-Dehydro-3-deoxy-D-galactonate 6-phosphate <=> Glyceraldehyde 3-phosphate + pyruvate in the cytosol. 2-dehydro-3-deoxy-6-phosphogalactonate aldolase (EC 4.1.2.21, 4.1.2.55), encoded by g.24285.CDS.2776.
- D-Tagatose 1,6-biphosphate <=> Dihydroxyacetone phosphate + Glyceraldehyde 3-phosphate in the cytosol. Tagatose-bisphosphate aldolase (EC 4.1.2.40), encoded by g.24285.CDS.876.
- 6-Phospho-D-galactose <=> D-Tagatose 6-phosphate in the cytosol. galactose-6-phosphate isomerase, encoded by g.24285.CDS.766.
- H2O + Lactose => D-Galactose + D-glucose in the cytosol. b-galactosidase (EC 3.2.1.108, 3.2.1.23), encoded by (g.24285.CDS.1573 or g.24285.CDS.2731) or (g.24285.CDS.1573 or g.24285.CDS.2731).
- ATP + D-Galactose => ADP + (2R,3R,4S,5R,6R)-3,4,5-trihydroxy-6-(hydroxymethyl)oxan-2-yl phosphate + H+ in the cytosol. Galactokinase, encoded by g.24285.CDS.315.
- (2R,3R,4S,5R,6R)-3,4,5-trihydroxy-6-(hydroxymethyl)oxan-2-yl phosphate + H+ + UTP <=> Diphosphate + UDP-D-galactose(2-) in the cytosol. Galactose-1-Phosphate Uridylyltransferase (EC 2.7.7.10, 2.7.7.64), encoded by g.24285.CDS.721.
- UDPglucose <=> UDP-D-galactose(2-) in the cytosol. UDPglucose 4-Epimerase (EC 5.1.3.2), encoded by g.24285.CDS.1574 or g.24285.CDS.2893.
- (2R,3R,4S,5R,6R)-3,4,5-trihydroxy-6-(hydroxymethyl)oxan-2-yl phosphate + UDPglucose <=> D-Glucose 1-phosphate + UDP-D-galactose(2-) in the cytosol. UDPglucose-Hexose-1-Phosphate Uridylyltransferase (EC 2.7.7.12), no gene assigned.
- D-Glucose 1-phosphate + H+ + UTP <=> Diphosphate + UDPglucose in the cytosol. UTP-Glucose-1-Phosphate Uridylyltransferase, encoded by g.24285.CDS.1973 or g.24285.CDS.1403.

Genes: g.24285.CDS.2776, g.24285.CDS.766, g.24285.CDS.315, g.24285.CDS.721, g.24285.CDS.1973, g.24285.CDS.1403, g.24285.CDS.1573, g.24285.CDS.2731, g.24285.CDS.876, g.24285.CDS.1574, g.24285.CDS.2893